# Cardiolipin Biosynthesis CL(i-13:0/a-17:0/i-14:0/a-17:0) (SMP0056057, PW056975)

Organism: Homo sapiens
Category: Disease

## Summary
Cardiolipin (CL) is an important component of the inner mitochondrial membrane where it constitutes about 20% of the total lipid composition. It is essential for the optimal function of numerous enzymes that are involved in mitochondrial energy metabolism. (Wikipedia) Cardiolipin biosynthesis occurs mainly in the mitochondria, but there also exists an alternative synthesis route for CDP-diacylglycerol that takes place in the endoplasmic reticulum. This second route may supplement this pathway. All membrane-localized enzymes are coloured dark green in the image. First, dihydroxyacetone phosphate (or glycerone phosphate) from glycolysis is used by the cytosolic enzyme glycerol-3-phosphate dehydrogenase [NAD(+)] to synthesize sn-glycerol 3-phosphate. Second, the mitochondrial outer membrane enzyme glycerol-3-phosphate acyltransferase esterifies an acyl-group to the sn-1 position of sn-glycerol 3-phosphate to form 1-acyl-sn-glycerol 3-phosphate (lysophosphatidic acid or LPA). Third, the enzyme 1-acyl-sn-glycerol-3-phosphate acyltransferase converts LPA into phosphatidic acid (PA or 1,2-diacyl-sn-glycerol 3-phosphate) by esterifying an acyl-group to the sn-2 position of the glycerol backbone. PA is then transferred to the inner mitochondrial membrane to continue cardiolipin synthesis. Fourth, magnesium-dependent phosphatidate cytidylyltransferase catalyzes the conversion of PA into CDP-diacylglycerol. Fifth, CDP-diacylglycerol--glycerol-3-phosphate 3-phosphatidyltransferase synthesizes phosphatidylglycerophosphate (PGP). Sixth, phosphatidylglycerophosphatase and protein-tyrosine phosphatase dephosphorylates PGP to form phosphatidylglycerol (PG). Last, cardiolipin synthase catalyzes the synthesis of cardiolipin by transferring a phosphatidyl group from a second CDP-diacylglycerol to PG. It requires a divalent metal cation cofactor. Newly synthesized cardiolipins undergo remodeling, a process carried out by the enzyme tafazzin. A mutated tafazzin gene disrupts this post-synthetic remodeling and causes Barth syndrome (BTHS), an X-linked human disease (PMID: 16973164). BTHS patients seem to lack acyl specificity and consequently, many potential cardiolipin species can exist (PMID: 16226238).

## Steps
1. NADH + Dihydroxyacetone phosphate + Hydrogen Ion => NAD + Glycerol 3-phosphate; catalyst: Glycerol-3-phosphate dehydrogenase [NAD(+)], cytoplasmic (GPD1)
2. Isotridecanoyl-CoA + Glycerol 3-phosphate => Coenzyme A + LPA(i-13:0/0:0); catalyst: Glycerol-3-phosphate acyltransferase 1, mitochondrial (GPAM)
3. Anteisoheptadecanoyl-CoA + LPA(i-13:0/0:0) => Coenzyme A + PA(i-13:0/a-17:0); catalyst: 1-acyl-sn-glycerol-3-phosphate acyltransferase epsilon (AGPAT5)
4. Cytidine triphosphate + PA(i-13:0/a-17:0) => CDP-DG(i-13:0/a-17:0) + Pyrophosphate; catalyst: Phosphatidate cytidylyltransferase 2 (CDS2); EC 2.7.7.41
5. CDP-DG(i-13:0/a-17:0) + Glycerol 3-phosphate => Cytidine monophosphate + PGP(i-13:0/a-17:0); catalyst: CDP-diacylglycerol--glycerol-3-phosphate 3-phosphatidyltransferase, mitochondrial (PGS1); EC 2.7.8.5
6. Water + PGP(i-13:0/a-17:0) => PG(i-13:0/a-17:0) + Phosphate; catalyst: Phosphatidylglycerophosphatase and protein-tyrosine phosphatase 1 (PTPMT1)
7. CDP-DG(i-14:0/a-17:0) + PG(i-13:0/a-17:0) => Cytidine monophosphate + CL(i-13:0/a-17:0/i-14:0/a-17:0); catalyst: Cardiolipin synthase (CRLS1)

## Linked pathways
Glycolysis via Dihydroxyacetone phosphate

## Proteins
Phosphatidate cytidylyltransferase 2 (CDS2, O95674); Cardiolipin synthase (CRLS1, Q9UJA2); CDP-diacylglycerol--glycerol-3-phosphate 3-phosphatidyltransferase, mitochondrial (PGS1, Q32NB8); Glycerol-3-phosphate acyltransferase 1, mitochondrial (GPAM, Q9HCL2); Glycerol-3-phosphate dehydrogenase [NAD(+)], cytoplasmic (GPD1, P21695); Phosphatidylglycerophosphatase and protein-tyrosine phosphatase 1 (PTPMT1, Q8WUK0); 1-acyl-sn-glycerol-3-phosphate acyltransferase epsilon (AGPAT5, Q9NUQ2)

## Metabolites
Anteisoheptadecanoyl-CoA; CDP-DG(i-13:0/a-17:0); CDP-DG(i-14:0/a-17:0); CL(i-13:0/a-17:0/i-14:0/a-17:0); Coenzyme A; Cytidine monophosphate; Cytidine triphosphate; Dihydroxyacetone phosphate; Glycerol 3-phosphate; Hydrogen Ion; Isotridecanoyl-CoA; LPA(i-13:0/0:0); NAD; NADH; PA(i-13:0/a-17:0); PG(i-13:0/a-17:0); PGP(i-13:0/a-17:0); Phosphate; Pyrophosphate; Water

## References
PMID 16678169, PMID 21173190, PMID 22409430, PMID 18238778, PMID 16460752, PMID 24549054, PMID 7772607, PMID 14702039, PMID 17974005